A KEGG organism pathway
Organism: Passer montanus (Eurasian tree sparrow) (Eukaryotes > Animals > Birds > Passeriformes) (part 11 of 13)
Genes are placed on KEGG's reference pathway by orthology. The organism may not use every step.

Further reactions
  1-Organyl-2-lyso-sn-glycero-3-phosphocholine <=> 1-Radyl-2-acyl-sn-glycero-3-phosphocholine. Acyl-CoA + 1-Organyl-2-lyso-sn-glycero-3-phosphocholine <=> CoA + 1-Radyl-2-acyl-sn-glycero-3-phosphocholine (R03438, EC 2.3.1.23). Catalysed by lysophosphatidylcholine acyltransferase / lyso-PAF acetyltransferase: LPCAT1, LPCAT2.
  1-Organyl-2-lyso-sn-glycero-3-phosphocholine <=> 1-Radyl-2-acyl-sn-glycero-3-phosphocholine. 1-Radyl-2-acyl-sn-glycero-3-phosphocholine + H2O <=> 1-Organyl-2-lyso-sn-glycero-3-phosphocholine + Carboxylate (R07387, EC 3.1.1.4). Catalysed by secretory phospholipase A2: 120499416, 120499417, PLA2G12B, PLA2G12A, 120506519, PROCA1, PLA2G1B, PLA2G3, 120513142; phospholipase B1, membrane-associated: PLB1; cytosolic phospholipase A2: 120500252, 120500283, 120500284, 120500285, 120500349, 120500350, 120500351, 120500369, PLA2G4F, PLA2G4A; calcium-independent phospholipase A2: PLA2G6.
  2-Acetyl-1-alkyl-sn-glycero-3-phosphocholine <=> 1-Organyl-2-lyso-sn-glycero-3-phosphocholine. 2-Acetyl-1-alkyl-sn-glycero-3-phosphocholine + H2O <=> 1-Organyl-2-lyso-sn-glycero-3-phosphocholine + Acetate (R04452, EC 3.1.1.47). Catalysed by platelet-activating factor acetylhydrolase: PLA2G7 (120495978), PAFAH2 (120513830); platelet-activating factor acetylhydrolase IB subunit alpha: PAFAH1B1 (120507674); platelet-activating factor acetylhydrolase IB subunit beta/gamma: PAFAH1B2 (120508382).
  1,2-Diacyl-sn-glycerol <=> Phosphatidate. ATP + 1,2-Diacyl-sn-glycerol <=> ADP + Phosphatidate (R02240, EC 2.7.1.107). Catalysed by diacylglycerol kinase (ATP): DGKZ (120500229), DGKD (120500944), DGKI (120501652), DGKB (120503742), DGKE (120505437), DGKH (120505757), 120511249, DGKK (120512690), DGKQ (120513590).
  N-Acetyl-D-glucosamine 6-phosphate <=> D-Glucosamine 6-phosphate. N-Acetyl-D-glucosamine 6-phosphate + H2O <=> D-Glucosamine 6-phosphate + Acetate (R02059, EC 3.5.1.25). Catalysed by N-acetylglucosamine-6-phosphate deacetylase: AMDHD2 (120513334).
  cis-4-Hydroxy-D-proline <=> 1-Pyrroline-4-hydroxy-2-carboxylate. cis-4-Hydroxy-D-proline + Oxygen <=> 1-Pyrroline-4-hydroxy-2-carboxylate + Hydrogen peroxide (R04221, EC 1.4.3.3). Catalysed by D-amino-acid oxidase: DAO.
  3-(Methylthio)propanoate <=> 1,2-Dihydroxy-5-(methylthio)pent-1-en-3-one. 1,2-Dihydroxy-5-(methylthio)pent-1-en-3-one + Oxygen <=> 3-(Methylthio)propanoate + Formate + CO (R07363, EC 1.13.11.53). Catalysed by 1,2-dihydroxy-3-keto-5-methylthiopentene dioxygenase: ADI1.
  Phytic acid <=> 1-Diphosinositol pentakisphosphate. ATP + Phytic acid <=> ADP + 1-Diphosinositol pentakisphosphate (R05799, EC 2.7.4.24). Catalysed by inositol-hexakisphosphate/diphosphoinositol-pentakisphosphate 1-kinase: PPIP5K2 (120500578), PPIP5K1 (120508826).
  1-Diphosinositol pentakisphosphate <=> 1D-myo-Inositol 1,5-bis(diphosphate) 2,3,4,6-tetrakisphosphate. ATP + 1-Diphosinositol pentakisphosphate <=> ADP + 1D-myo-Inositol 1,5-bis(diphosphate) 2,3,4,6-tetrakisphosphate (R10548, EC 2.7.4.21). Catalysed by inositol-hexakisphosphate 5-kinase: IP6K1 (120495757), IP6K3 (120495888), IP6K2 (120514046).
  Phytic acid <=> 5-PP-InsP5. ATP + Phytic acid <=> ADP + 5-PP-InsP5 (R09087, EC 2.7.4.21). Catalysed by inositol-hexakisphosphate 5-kinase: IP6K1, IP6K3, IP6K2.
  5-PP-InsP5 <=> 1D-myo-Inositol 1,5-bis(diphosphate) 2,3,4,6-tetrakisphosphate. ATP + 5-PP-InsP5 <=> ADP + 1D-myo-Inositol 1,5-bis(diphosphate) 2,3,4,6-tetrakisphosphate (R08964, EC 2.7.4.24). Catalysed by inositol-hexakisphosphate/diphosphoinositol-pentakisphosphate 1-kinase: PPIP5K2, PPIP5K1.
  Calcidiol <=> Secalciferol. Calcidiol + 2 Reduced adrenal ferredoxin + 2 H+ + Oxygen <=> Secalciferol + 2 Oxidized adrenal ferredoxin + H2O (R09516, EC 1.14.15.16). Catalysed by vitamin D3 24-hydroxylase: 120507065.
  Calcitriol <=> Calcitetrol. Calcitriol + 2 Reduced adrenal ferredoxin + 2 H+ + Oxygen <=> Calcitetrol + 2 Oxidized adrenal ferredoxin + H2O (R09515, EC 1.14.15.16). Catalysed by vitamin D3 24-hydroxylase: 120507065.
  1-Acylglycerol <=> 1-Acyl-sn-glycerol 3-phosphate. ATP + 1-Acylglycerol <=> ADP + 1-Acyl-sn-glycerol 3-phosphate (R02757, EC 2.7.1.94). Catalysed by acylglycerol kinase: AGK (120501578).
  1-Acylglycerol <=> 1,2-Diacyl-sn-glycerol. Acyl-CoA + 1-Acylglycerol <=> CoA + 1,2-Diacyl-sn-glycerol (R03755, EC 2.3.1.22). Catalysed by 2-acylglycerol O-acyltransferase 2: 120498848, MOGAT2 (120502904); 2-acylglycerol O-acyltransferase 1: MOGAT1 (120508555).
  1-Acylglycerol <=> 1,2-Diacyl-sn-glycerol. 2,3-Dehydroacyl-CoA + 1-Acylglycerol <=> CoA + 1,2-Diacyl-sn-glycerol (R03756, EC 2.3.1.22). Catalysed by 2-acylglycerol O-acyltransferase 2: 120498848, MOGAT2; 2-acylglycerol O-acyltransferase 1: MOGAT1.
  Lactosylceramide <=> Globotriaosylceramide. H2O + Globotriaosylceramide <=> D-Galactose + Lactosylceramide (R05961, EC 3.2.1.22). Catalysed by alpha-galactosidase: GLA.
  Globotriaosylceramide <=> Globoside. H2O + Globoside <=> N-Acetyl-D-galactosamine + Globotriaosylceramide (R05963, EC 3.2.1.52). Catalysed by hexosaminidase: HEXA, HEXB.
  Globoside <=> Galactosylgloboside. UDP-D-galactose + Globoside <=> UDP + Galactosylgloboside (R05964, EC 2.4.1.-). Catalysed by beta-1,3-galactosyltransferase 5: B3GALT5.
  Galactosylgloboside <=> Monosialylgalactosylgloboside. CMP-N-acetylneuraminate + Galactosylgloboside <=> CMP + Monosialylgalactosylgloboside (R05967, EC 2.4.3.2). Catalysed by beta-galactoside alpha-2,3-sialyltransferase (sialyltransferase 4A): ST3GAL1; beta-galactoside alpha-2,3-sialyltransferase (sialyltransferase 4B): ST3GAL2.
  Monosialylgalactosylgloboside <=> V3(NeuAc)2-Gb5Cer. Monosialylgalactosylgloboside + CMP-N-acetylneuraminate <=> V3(NeuAc)2-Gb5Cer + CMP (R13175, EC 2.4.3.8). Catalysed by alpha-N-acetylneuraminate alpha-2,8-sialyltransferase (sialyltransferase 8A): ST8SIA1.
  Globoside <=> IV4-alpha-Gal-Gb4Cer. UDP-D-galactose + Globoside <=> UDP + IV4-alpha-Gal-Gb4Cer (R11376, EC 2.4.1.228). Catalysed by lactosylceramide 4-alpha-galactosyltransferase: 120507702, 120507714.
  IV4-alpha-Gal-Gb4Cer <=> NORint. UDP-N-acetyl-D-galactosamine + IV4-alpha-Gal-Gb4Cer <=> UDP + NORint (R11379, EC 2.4.1.79). Catalysed by galactosylgalactosylglucosylceramide beta-D-acetylgalactosaminyltransferase: B3GALNT1.
  NORint <=> NOR2 antigen. UDP-D-galactose + NORint <=> UDP + NOR2 antigen (R11377, EC 2.4.1.228). Catalysed by lactosylceramide 4-alpha-galactosyltransferase: 120507702, 120507714.
  GM3 <=> GM2. UDP-N-acetyl-D-galactosamine + GM3 <=> UDP + GM2 (R05939, EC 2.4.1.92). Catalysed by (N-Acetylneuraminyl)-galactosylglucosylceramide N-acetylgalactosaminyltransferase: B4GALNT1 (120499532).
  GM1 <=> GD1a. CMP-N-acetylneuraminate + GM1 <=> CMP + GD1a (R05942, EC 2.4.3.2). Catalysed by beta-galactoside alpha-2,3-sialyltransferase (sialyltransferase 4A): ST3GAL1; beta-galactoside alpha-2,3-sialyltransferase (sialyltransferase 4B): ST3GAL2.
  GD1a <=> GT1a. CMP-N-acetylneuraminate + GD1a <=> CMP + GT1a (R05943, EC 2.4.3.-). Catalysed by alpha-N-acetyl-neuraminate alpha-2,8-sialyltransferase (sialyltransferase 8E): ST8SIA5.
  GM2 <=> GM1. GM1 + H2O <=> GM2 + D-Galactose (R06010, EC 3.2.1.23). Catalysed by beta-galactosidase: GLB1.
  GM3 <=> GM2. GM2 + H2O <=> GM3 + N-Acetyl-D-galactosamine (R06004, EC 3.2.1.52). Catalysed by hexosaminidase: HEXA, HEXB.
  GD3 <=> GD2. UDP-N-acetyl-D-galactosamine + GD3 <=> UDP + GD2 (R05946, EC 2.4.1.92). Catalysed by (N-Acetylneuraminyl)-galactosylglucosylceramide N-acetylgalactosaminyltransferase: B4GALNT1.
  GD1b <=> GT1b. CMP-N-acetylneuraminate + GD1b <=> CMP + GT1b (R05949, EC 2.4.3.2). Catalysed by beta-galactoside alpha-2,3-sialyltransferase (sialyltransferase 4A): ST3GAL1; beta-galactoside alpha-2,3-sialyltransferase (sialyltransferase 4B): ST3GAL2.
  GT1b <=> GQ1b. CMP-N-acetylneuraminate + GT1b <=> CMP + GQ1b (R05950, EC 2.4.99.-). Catalysed by alpha-N-acetyl-neuraminate alpha-2,8-sialyltransferase (sialyltransferase 8E): ST8SIA5.
  GT3 <=> GT2. UDP-N-acetyl-D-galactosamine + GT3 <=> UDP + GT2 (R05952, EC 2.4.1.92). Catalysed by (N-Acetylneuraminyl)-galactosylglucosylceramide N-acetylgalactosaminyltransferase: B4GALNT1.
  Phosphatidylethanolamine <=> Phosphatidate. Phosphatidylethanolamine + H2O <=> Ethanolamine + Phosphatidate (R02051, EC 3.1.4.4). Catalysed by phospholipase D1/2: PLD1; phospholipase D3/4: PLD4, 120508786.
  Phosphatidylethanolamine <=> Phosphatidylserine. Phosphatidylethanolamine + L-Serine <=> Phosphatidylserine + Ethanolamine (R07376, EC 2.7.8.29). Catalysed by phosphatidylserine synthase 2: PTDSS2 (120500998).
  CDP-diacylglycerol <=> Phosphatidylglycerophosphate. CDP-diacylglycerol + sn-Glycerol 3-phosphate <=> CMP + Phosphatidylglycerophosphate (R01801, EC 2.7.8.5). Catalysed by CDP-diacylglycerol---glycerol-3-phosphate 3-phosphatidyltransferase: PGS1 (120505508).
  CDP-diacylglycerol + Phosphatidylglycerol <=> Cardiolipin. Phosphatidylglycerol + CDP-diacylglycerol <=> Cardiolipin + CMP (R02030, EC 2.7.8.41). Catalysed by cardiolipin synthase (CMP-forming): CRLS1 (120506848).
  D-Glucose 6-phosphate <=> D-Glucose. ATP + D-Glucose <=> ADP + D-Glucose 6-phosphate (R00299, EC 2.7.1.1, 2.7.1.2). Catalysed by hexokinase: 120496093, 120496131, HK3, 120504913; glucokinase: GCK.
  D-Glucose 6-phosphate <=> D-Glucose. D-Glucose 6-phosphate + H2O <=> D-Glucose + Orthophosphate (R00303, EC 3.1.3.9). Catalysed by glucose-6-phosphatase: G6PC2, G6PC1, G6PC3.
  D-Glucose 6-phosphate <=> D-Fructose 6-phosphate (R00771, EC 5.3.1.9). Catalysed by glucose-6-phosphate isomerase: GPI.
  D-Glucose 6-phosphate <=> 1D-myo-Inositol 3-phosphate (R07324, EC 5.5.1.4). Catalysed by myo-inositol-1-phosphate synthase: ISYNA1 (120499026).
  D-Ornithine <=> 5-Amino-2-oxopentanoic acid. D-Ornithine + H2O + Oxygen <=> 5-Amino-2-oxopentanoic acid + Ammonia + Hydrogen peroxide (R02457, EC 1.4.3.3). Catalysed by D-amino-acid oxidase: DAO.
  Lactosylceramide <=> Glucosylceramide. Lactosylceramide + H2O <=> Glucosylceramide + D-Galactose (R03355, EC 3.2.1.23). Catalysed by beta-galactosidase: GLB1.
  Lactosylceramide <=> GA2. UDP-N-acetyl-D-galactosamine + Lactosylceramide <=> UDP + GA2 (R05938, EC 2.4.1.92). Catalysed by (N-Acetylneuraminyl)-galactosylglucosylceramide N-acetylgalactosaminyltransferase: B4GALNT1.
  Asialo-GM1 <=> GM1b. CMP-N-acetylneuraminate + Asialo-GM1 <=> CMP + GM1b (R05957, EC 2.4.3.2). Catalysed by beta-galactoside alpha-2,3-sialyltransferase (sialyltransferase 4A): ST3GAL1; beta-galactoside alpha-2,3-sialyltransferase (sialyltransferase 4B): ST3GAL2.
  GM1b <=> GD1c. CMP-N-acetylneuraminate + GM1b <=> CMP + GD1c (R05958). Catalysed by alpha-N-acetyl-neuraminate alpha-2,8-sialyltransferase (sialyltransferase 8E): ST8SIA5.
  Lactosylceramide <=> Lactosylceramide sulfate. 3'-Phosphoadenylyl sulfate + Lactosylceramide <=> Adenosine 3',5'-bisphosphate + Lactosylceramide sulfate (R12960, EC 2.8.2.11). Catalysed by galactosylceramide sulfotransferase: GAL3ST1.
  Lactosylceramide sulfate <=> Gangliotriaosylceramide-II3 sulfate. UDP-N-acetyl-D-galactosamine + Lactosylceramide sulfate <=> UDP + Gangliotriaosylceramide-II3 sulfate (R12962, EC 2.4.1.92). Catalysed by (N-Acetylneuraminyl)-galactosylglucosylceramide N-acetylgalactosaminyltransferase: B4GALNT1.
  Lactosylceramide sulfate <=> Gangliotriaosylceramide-II3 sulfate. Gangliotriaosylceramide-II3 sulfate + H2O <=> Lactosylceramide sulfate + N-Acetyl-D-galactosamine (R12963, EC 3.2.1.52). Catalysed by hexosaminidase: HEXA, HEXB.
  Lactosylceramide <=> Lactosylceramide sulfate. Lactosylceramide sulfate + H2O <=> Lactosylceramide + Sulfate (R12961, EC 3.1.6.8). Catalysed by arylsulfatase A: ARSA.
  Glutathione <=> Cys-Gly. Glutathione + H2O <=> Cys-Gly + L-Glutamate (R00494, EC 3.4.19.13). Catalysed by gamma-glutamyltranspeptidase / glutathione hydrolase: GGT7 (120497738); gamma-glutamyltranspeptidase / glutathione hydrolase / leukotriene-C4 hydrolase: GGT5 (120510345), GGT1 (120510354).
  Cys-Gly <=> Glycine + L-Cysteine. Cys-Gly + H2O <=> L-Cysteine + Glycine (R00899, EC 3.4.11.1, 3.4.11.2). Catalysed by aminopeptidase N: ANPEP (120509173); cytosol aminopeptidase: LAP3 (120497395).
  Glutathione <=> (5-L-Glutamyl)-L-amino acid. Glutathione + L-Amino acid <=> Cys-Gly + (5-L-Glutamyl)-L-amino acid (R01262, EC 2.3.2.2). Catalysed by gamma-glutamyltranspeptidase / glutathione hydrolase: GGT7; gamma-glutamyltranspeptidase / glutathione hydrolase / leukotriene-C4 hydrolase: GGT5, GGT1.
  (5-L-Glutamyl)-L-amino acid <=> 5-Oxoproline. (5-L-Glutamyl)-L-amino acid <=> 5-Oxoproline + L-Amino acid (R03749, EC 4.3.2.9). Catalysed by gamma-glutamylcyclotransferase: GGCT.
  Glutathione <=> R-S-Glutathione. RX + Glutathione <=> Halide + R-S-Glutathione (R03522, EC 2.5.1.18). Catalysed by glutathione S-transferase: MGST2 (120496050), MGST1 (120501698), 120502146, 120502250, 120502255, 120502263, 120502309, 120508545, 120508548, 120509332, 120510324, 120510331, 120510821, MGST3 (120512205); prostaglandin-H2 D-isomerase / glutathione transferase: HPGDS (120502745); glutathione S-transferase kappa 1: GSTK1 (120506369); glutathione transferase: LANCL1 (120511559).
  R-S-Glutathione <=> R-S-Cysteinylglycine. R-S-Glutathione + H2O <=> R-S-Cysteinylglycine + L-Glutamate (R03916, EC 2.3.2.2). Catalysed by gamma-glutamyltranspeptidase / glutathione hydrolase: GGT7; gamma-glutamyltranspeptidase / glutathione hydrolase / leukotriene-C4 hydrolase: GGT5, GGT1.
  R-S-Cysteinylglycine <=> S-Substituted L-cysteine. R-S-Cysteinylglycine + H2O <=> S-Substituted L-cysteine + Glycine (R04951, EC 3.4.11.1, 3.4.11.2). Catalysed by aminopeptidase N: ANPEP; cytosol aminopeptidase: LAP3.
  S-Substituted L-cysteine <=> S-Substituted N-acetyl-L-cysteine. Acetyl-CoA + S-Substituted L-cysteine <=> CoA + S-Substituted N-acetyl-L-cysteine (R04950, EC 2.3.1.80). Catalysed by N-acetyltransferase 8: NAT8 (120509254).
  Glutathione disulfide <=> Glutathione. 2 Glutathione + NADP+ <=> Glutathione disulfide + NADPH + H+ (R00115, EC 1.8.1.7). Catalysed by glutathione reductase (NADPH): GSR (120502851).
  Glutathione <=> 5-Oxoproline + Cys-Gly. Glutathione <=> Cys-Gly + 5-Oxoproline (R11861, EC 4.3.2.7). Catalysed by glutathione-specific gamma-glutamylcyclotransferase: CHAC1 (120500393), CHAC2 (120505950).
  Glutathione disulfide <=> Glutathione. Hydrogen peroxide + 2 Glutathione <=> Glutathione disulfide + 2 H2O (R00274, EC 1.11.1.9). Catalysed by glutathione peroxidase: GPX3 (120498478), GPX8 (120502457), GPX7 (120503135), GPX2 (120503651), GPX1 (120513977).
  Glutathione disulfide <=> Glutathione. Insulin + 2 Glutathione <=> Reduced insulin + Glutathione disulfide (R02824, EC 1.8.4.2). Catalysed by protein-disulfide reductase (glutathione): TXNDC12 (120503166).
  Glutathione disulfide <=> Glutathione. Lipid hydroperoxide + 2 Glutathione <=> Lipid + Glutathione disulfide + 2 H2O (R03167, EC 1.11.1.12). Catalysed by phospholipid-hydroperoxide glutathione peroxidase: GPX4 (120495770).
  Glutathione disulfide <=> Glutathione. Protein dithiol + Glutathione disulfide <=> Protein disulfide + 2 Glutathione (R03915, EC 1.8.4.2). Catalysed by protein-disulfide reductase (glutathione): TXNDC12.
  Glutathione disulfide <=> Glutathione. 2 Glutathione + ROOH <=> Glutathione disulfide + H2O + ROH (R12578, EC 1.11.1.27). Catalysed by peroxiredoxin 6: PRDX6.
  Lc4Cer <=> 3'-isoLM1. CMP-N-acetylneuraminate + Lc4Cer <=> CMP + 3'-isoLM1 (R06153, EC 2.4.3.6). Catalysed by N-acetyllactosaminide alpha-2,3-sialyltransferase (sialyltransferase 6): ST3GAL3 (120503203); beta-galactoside alpha-2,3-sialyltransferase (sialyltransferase 4C): ST3GAL4 (120508422).
  IV2Fuc-Lc4Cer <=> Type IB glycolipid. UDP-D-galactose + IV2Fuc-Lc4Cer <=> UDP + Type IB glycolipid (R06168, EC 2.4.1.37). Catalysed by histo-blood group ABO system transferase: 120496584.
  Paragloboside <=> nLc5Cer. UDP-N-acetyl-D-glucosamine + Paragloboside <=> UDP + nLc5Cer (R05975, EC 2.4.1.149). Catalysed by N-acetyllactosaminide beta-1,3-N-acetylglucosaminyltransferase: B3GNT2 (120506839); beta-1,3-N-acetylglucosaminyltransferase 4: B3GNT4 (120509764).
  nLc5Cer <=> nLc6Cer. UDP-D-galactose + nLc5Cer <=> UDP + nLc6Cer (R06033, EC 2.4.1.-). Catalysed by beta-1,4-galactosyltransferase 1: B4GALT1; beta-1,4-galactosyltransferase 3: 120506482, B4GALT3; beta-1,4-galactosyltransferase 4: B4GALT4.
  nLc6Cer <=> (Gal)3 (Glc)1 (GlcNAc)3 (Cer)1. UDP-N-acetyl-D-glucosamine + nLc6Cer <=> UDP + G00077 (R06189, EC 2.4.1.150). Catalysed by N-acetyllactosaminide beta-1,6-N-acetylglucosaminyltransferase: GCNT2 (120503483).
  IV2Fuc-nLc4Cer <=> Type II B antigen. UDP-D-galactose + IV2Fuc-nLc4Cer <=> UDP + Type II B antigen (R06029, EC 2.4.1.37). Catalysed by histo-blood group ABO system transferase: 120496584.
  IV2Fuc-nLc4Cer <=> III3,IV2Fuc-nLc4Cer. GDP-L-fucose + IV2Fuc-nLc4Cer <=> GDP + III3,IV2Fuc-nLc4Cer (R06095, EC 2.4.1.152, 2.4.1.-). Catalysed by 4-galactosyl-N-acetylglucosaminide 3-alpha-L-fucosyltransferase: FUT9 (120512026); galactoside alpha-1,3-fucosyltransferase 4: FUT4 (120506745).
  Paragloboside <=> III3Fuc-nLc4Cer. GDP-L-fucose + Paragloboside <=> GDP + III3Fuc-nLc4Cer (R06025, EC 2.4.1.152, 2.4.1.-). Catalysed by 4-galactosyl-N-acetylglucosaminide 3-alpha-L-fucosyltransferase: FUT9; galactoside alpha-1,3-fucosyltransferase 4: FUT4.
  Paragloboside <=> IV4Gala-nLc4-Cer. UDP-D-galactose + Paragloboside <=> UDP + IV4Gala-nLc4-Cer (R11375, EC 2.4.1.228). Catalysed by lactosylceramide 4-alpha-galactosyltransferase: 120507702, 120507714.
  Paragloboside <=> PX2. UDP-N-acetyl-D-galactosamine + Paragloboside <=> UDP + PX2 (R11378, EC 2.4.1.79). Catalysed by galactosylgalactosylglucosylceramide beta-D-acetylgalactosaminyltransferase: B3GALNT1.
  Dolichyl diphosphate <=> Dolichyl phosphate. Dolichyl diphosphate + H2O <=> Dolichyl phosphate + Orthophosphate (R01004, EC 3.6.1.43). Catalysed by dolichyldiphosphatase: DOLPP1 (120507403).
  Peptide <=> L-Proline. Peptide + H2O <=> L-Proline + Peptide (R00135, EC 3.4.11.5). Catalysed by cytosol aminopeptidase: LAP3.
  Pyridoxal <=> Pyridoxal phosphate. Pyridoxal phosphate + H2O <=> Pyridoxal + Orthophosphate (R00173, EC 3.1.3.74). Catalysed by pyridoxal phosphatase: PDXP; pyridoxal phosphate phosphatase PHOSPHO2: PHOSPHO2.
  P1,P3-Bis(5'-adenosyl) triphosphate <=> ADP. P1,P3-Bis(5'-adenosyl) triphosphate + H2O <=> ADP + AMP (R00187, EC 3.6.1.29). Catalysed by bis(5'-adenosyl)-triphosphatase: FHIT (120495731); ectonucleotide pyrophosphatase/phosphodiesterase family member 4: ENPP4 (120495977).
  4-Hydroxy-2-oxoglutarate <=> Glyoxylate. 4-Hydroxy-2-oxoglutarate <=> Pyruvate + Glyoxylate (R00470, EC 4.1.3.16). Catalysed by 4-hydroxy-2-oxoglutarate aldolase: HOGA1.
  L-Asparagine <=> L-Aspartate. L-Asparagine + H2O <=> L-Aspartate + Ammonia (R00485, EC 3.5.1.1). Catalysed by L-asparaginase / beta-aspartyl-peptidase: ASRGL1 (120511835).
  L-Asparagine <=> L-Aspartate. ATP + L-Aspartate + L-Glutamine + H2O <=> AMP + Diphosphate + L-Asparagine + L-Glutamate (R00578, EC 6.3.5.4). Catalysed by asparagine synthase (glutamine-hydrolysing): ASNS (120503298).
  ITP <=> IDP. ITP + H2O <=> IDP + Orthophosphate (R00719, EC 3.6.1.5). Catalysed by apyrase: ENTPD1, ENTPD3, 120507357, 120507529, 120507530.
  IDP <=> IMP. IDP + H2O <=> IMP + Orthophosphate (R00961, EC 3.6.1.5, 3.6.1.6). Catalysed by apyrase: ENTPD1, ENTPD3, 120507357, 120507529, 120507530; ectonucleoside triphosphate diphosphohydrolase 5/6: ENTPD5, ENTPD6; soluble calcium-activated nucleotidase 1: CANT1; ectonucleoside triphosphate diphosphohydrolase 4: ENTPD4.
  ITP <=> IMP. ITP + H2O <=> IMP + Diphosphate (R00720, EC 3.6.1.66). Catalysed by XTP/dITP diphosphohydrolase: ITPA.
  ITP <=> IDP. ATP + IDP <=> ADP + ITP (R00722, EC 2.7.4.6). Catalysed by nucleoside-diphosphate kinase: NME6, 120505691, 120505692, NME7, 120512929, NME3; adenylate/nucleoside-diphosphate kinase: AK9.
  Ethanol <=> Acetaldehyde. Ethanol + NADP+ <=> Acetaldehyde + NADPH + H+ (R00746, EC 1.1.1.2). Catalysed by alcohol dehydrogenase (NADP+): AKR1A1.
  Ethanol <=> Acetaldehyde. Ethanol + NAD+ <=> Acetaldehyde + NADH + H+ (R00754, EC 1.1.1.1). Catalysed by S-(hydroxymethyl)glutathione dehydrogenase / alcohol dehydrogenase: 120502848; alcohol dehydrogenase 1/7: 120498152, 120500906, 120502285, ADH1C.
  D-Sorbitol <=> D-Fructose. D-Sorbitol + NAD+ <=> D-Fructose + NADH + H+ (R00875, EC 1.1.1.14). Catalysed by L-iditol 2-dehydrogenase: SORD.
  beta-Alanyl-L-arginine <=> beta-Alanine. ATP + L-Arginine + beta-Alanine <=> ADP + Orthophosphate + beta-Alanyl-L-arginine (R00912, EC 6.3.2.11). Catalysed by carnosine synthase: CARNS1.
  P1,P4-Bis(5'-uridyl) tetraphosphate <=> UTP. P1,P4-Bis(5'-uridyl) tetraphosphate + H2O <=> UTP + UMP (R00969, EC 3.6.1.17). Catalysed by bis(5'-nucleosidyl)-tetraphosphatase: NUDT2.
  Dolichyl phosphate D-mannose <=> GDP-mannose + Dolichyl phosphate. GDP-mannose + Dolichyl phosphate <=> GDP + Dolichyl phosphate D-mannose (R01009, EC 2.4.1.83). Catalysed by dolichol-phosphate mannosyltransferase: DPM1 (120507083); dolichol phosphate-mannose biosynthesis regulatory protein: DPM2; dolichol-phosphate mannosyltransferase subunit 3: DPM3 (120498959).
  D-Ribose <=> D-Ribose 5-phosphate. ATP + D-Ribose <=> ADP + D-Ribose 5-phosphate (R01051, EC 2.7.1.15). Catalysed by ribokinase: RBKS (120496858).
  ADP-ribose <=> D-Ribose 5-phosphate. ADP-ribose + H2O <=> AMP + D-Ribose 5-phosphate (R01054, EC 3.6.1.13, 3.6.1.53). Catalysed by manganese-dependent ADP-ribose/CDP-alcohol diphosphatase: ADPRM (120498260); ADP-ribose diphosphatase / 8-oxo-dGDP phosphatase / ADP-D-ribose pyrophosphorylase: NUDT5 (120512495); ADP-ribose diphosphatase: NUDT9 (120496039).
  Histamine <=> L-Histidine. L-Histidine <=> Histamine + CO2 (R01167, EC 4.1.1.22). Catalysed by histidine decarboxylase: HDC (120508873).
  P1,P4-Bis(5'-guanosyl) tetraphosphate <=> GTP. P1,P4-Bis(5'-guanosyl) tetraphosphate + H2O <=> GTP + GMP (R01232, EC 3.6.1.17). Catalysed by bis(5'-nucleosidyl)-tetraphosphatase: NUDT2.
  2-Oxosuccinamate <=> Oxaloacetate. 2-Oxosuccinamate + H2O <=> Oxaloacetate + Ammonia (R00348, EC 3.5.1.3). Catalysed by omega-amidase: NIT2.
  Acyl-[acyl-carrier protein] <=> trans-2,3-Dehydroacyl-[acyl-carrier protein]. Acyl-[acyl-carrier protein] + NADP+ <=> trans-2,3-Dehydroacyl-[acyl-carrier protein] + NADPH + H+ (R01404, EC 1.3.1.-). Catalysed by fatty acid synthase, animal type: FASN; mitochondrial enoyl-[acyl-carrier protein] reductase / trans-2-enoyl-CoA reductase: MECR.
  D-Xylose <=> Xylitol. Xylitol + NADP+ <=> D-Xylose + NADPH + H+ (R01431, EC 1.1.1.21). Catalysed by aldehyde reductase: 120501564, 120501565, 120501706, 120501716.
  Cob(I)alamin <=> Cobamide coenzyme. ATP + Cob(I)alamin <=> Triphosphate + Cobamide coenzyme (R01492, EC 2.5.1.17). Catalysed by cob(I)alamin adenosyltransferase: MMAB.
  Deoxycytidine <=> dCMP. dCMP + H2O <=> Deoxycytidine + Orthophosphate (R01664, EC 3.1.3.5, 3.1.3.89). Catalysed by 5'-nucleotidase: NT5C2, NT5C, 120505881, 120508213, 120511414, NT5M, NT5C1A; 5'-deoxynucleotidase: HDDC2; 5'-nucleotidase: NT5E.
  Deoxycytidine <=> dCMP. ATP + Deoxycytidine <=> ADP + dCMP (R01666, EC 2.7.1.74). Catalysed by deoxycitidine/deoxyadenosine/deoxyguanosine kinase: 120498760, DCK.
  Pyridoxal <=> 4-Pyridoxate. Pyridoxal + Oxygen + H2O <=> 4-Pyridoxate + Hydrogen peroxide (R01709, EC 1.2.3.1). Catalysed by aldehyde oxidase: AOX1.
  Pyridoxal <=> Pyridoxamine. Pyridoxamine + H2O + Oxygen <=> Pyridoxal + Ammonia + Hydrogen peroxide (R01710, EC 1.4.3.5). Catalysed by pyridoxamine 5'-phosphate oxidase: PNPO.
  Pyridoxal <=> Pyridoxine. Pyridoxine + Oxygen <=> Pyridoxal + Hydrogen peroxide (R01711, EC 1.4.3.5). Catalysed by pyridoxamine 5'-phosphate oxidase: PNPO.
  (R)-S-Lactoylglutathione <=> (R)-Lactate. (R)-S-Lactoylglutathione + H2O <=> Glutathione + (R)-Lactate (R01736, EC 3.1.2.6). Catalysed by hydroxyacylglutathione hydrolase: HAGH (120513294).
  D-Sorbitol <=> alpha-D-Glucose. D-Sorbitol + NADP+ <=> alpha-D-Glucose + NADPH + H+ (R01787, EC 1.1.1.21). Catalysed by aldehyde reductase: 120501564, 120501565, 120501706, 120501716.
  Sedoheptulose <=> Sedoheptulose 7-phosphate. ATP + Sedoheptulose <=> ADP + Sedoheptulose 7-phosphate (R01844, EC 2.7.1.14). Catalysed by sedoheptulokinase: SHPK (120507583).
  D-Glucosamine <=> D-Glucosamine 6-phosphate. ATP + D-Glucosamine <=> ADP + D-Glucosamine 6-phosphate (R01961, EC 2.7.1.1). Catalysed by hexokinase: 120496093, 120496131, HK3, 120504913.
  Histamine <=> Imidazole-4-acetaldehyde. Histamine + Oxygen + H2O <=> Imidazole-4-acetaldehyde + Ammonia + Hydrogen peroxide (R02150, EC 1.4.3.22). Catalysed by diamine oxidase: AOC1.
  Imidazole-4-acetaldehyde <=> Imidazole-4-acetate. Imidazole-4-acetaldehyde + NAD+ + H2O <=> Imidazole-4-acetate + NADH + H+ (R04065, EC 1.2.1.3). Catalysed by aldehyde dehydrogenase (NAD+): 120507694, ALDH3A2, ALDH2; aldehyde dehydrogenase family 9 member A1: ALDH9A1; aldehyde dehydrogenase family 7 member A1: ALDH7A1.
  Histamine <=> N-Methylhistamine. S-Adenosyl-L-methionine + Histamine <=> S-Adenosyl-L-homocysteine + N-Methylhistamine (R02155, EC 2.1.1.8). Catalysed by histamine N-methyltransferase: 120498640.
  N-Methylhistamine <=> Methylimidazole acetaldehyde. N-Methylhistamine + H2O + Oxygen <=> Methylimidazole acetaldehyde + Ammonia + Hydrogen peroxide (R04674, EC 1.4.3.22, 1.4.3.4). Catalysed by monoamine oxidase: MAOB, 120511861; diamine oxidase: AOC1.
  Methylimidazole acetaldehyde <=> Methylimidazoleacetic acid. Methylimidazole acetaldehyde + NAD+ + H2O <=> Methylimidazoleacetic acid + NADH + H+ (R04996, EC 1.2.1.5). Catalysed by aldehyde dehydrogenase (NAD(P)+): 120503654, 120503656.
  5alpha-Pregnane-3,20-dione <=> Progesterone. 5alpha-Pregnane-3,20-dione + NADP+ <=> Progesterone + NADPH + H+ (R02208, EC 1.3.1.22). Catalysed by 3-oxo-5-alpha-steroid 4-dehydrogenase 1: SRD5A1; 3-oxo-5-alpha-steroid 4-dehydrogenase 2: SRD5A2; 3-oxo-5-alpha-steroid 4-dehydrogenase 3 / polyprenol reductase: SRD5A3.
  Prostaglandin H2 <=> Prostaglandin G2. Prostaglandin H2 + Acceptor + H2O <=> Prostaglandin G2 + Reduced acceptor (R00073, EC 1.14.99.1). Catalysed by prostaglandin-endoperoxide synthase 1: PTGS1 (120512453); prostaglandin-endoperoxide synthase 2: PTGS2 (120510474).
  Prostaglandin G2 <=> Arachidonate. Arachidonate + 2 Oxygen <=> Prostaglandin G2 (R01590, EC 1.14.99.1). Catalysed by prostaglandin-endoperoxide synthase 1: PTGS1; prostaglandin-endoperoxide synthase 2: PTGS2.
  Arachidonate <=> Phosphatidylcholine. Phosphatidylcholine + H2O <=> 1-Acyl-sn-glycero-3-phosphocholine + Arachidonate (R01317, EC 3.1.1.4). Catalysed by secretory phospholipase A2: 120499416, 120499417, PLA2G12B, PLA2G12A, 120506519, PROCA1, PLA2G1B, PLA2G3, 120513142; phospholipase B1, membrane-associated: PLB1; cytosolic phospholipase A2: 120500252, 120500283, 120500284, 120500285, 120500349, 120500350, 120500351, 120500369, PLA2G4F, PLA2G4A; calcium-independent phospholipase A2: PLA2G6.
  12(S)-HPETE <=> Hepoxilin A3 (R07039, EC 5.4.4.7). Catalysed by hydroperoxy icosatetraenoate dehydratase/isomerase: 120503612.
  12(S)-HPETE <=> Hepoxilin B3 (R07040, EC 5.4.4.7). Catalysed by hydroperoxy icosatetraenoate dehydratase/isomerase: 120503612.
  Arachidonate <=> 14,15-EET. Arachidonate + Oxygen + NADPH + H+ <=> 14,15-EET + NADP+ + H2O (R07048, EC 1.14.14.1). Catalysed by cytochrome P450 family 2 subfamily C: 120499733; cytochrome P450 family 2 subfamily J: 120503273, 120503274.
  Arachidonate <=> 11,12-EET. Arachidonate + Oxygen + NADPH + H+ <=> 11,12-EET + NADP+ + H2O (R07050, EC 1.14.14.1). Catalysed by cytochrome P450 family 2 subfamily C: 120499733; cytochrome P450 family 2 subfamily J: 120503273, 120503274.
  Arachidonate <=> 8,9-EET. Arachidonate + Oxygen + NADPH + H+ <=> 8,9-EET + NADP+ + H2O (R07051, EC 1.14.14.1). Catalysed by cytochrome P450 family 2 subfamily C: 120499733; cytochrome P450 family 2 subfamily J: 120503273, 120503274.
  Arachidonate <=> 5,6-EET. Arachidonate + Oxygen + NADPH + H+ <=> 5,6-EET + NADP+ + H2O (R07052, EC 1.14.14.1). Catalysed by cytochrome P450 family 2 subfamily C: 120499733; cytochrome P450 family 2 subfamily J: 120503273, 120503274.
  Arachidonate <=> 8(S)-HPETE. Arachidonate + Oxygen <=> 8(S)-HPETE (R07053, EC 1.13.11.-). Catalysed by arachidonate 15-lipoxygenase (second type) / 8-lipoxygenase (S-type): 120511271.
  Prostaglandin D2 <=> Prostaglandin H2. Prostaglandin H2 <=> Prostaglandin D2 (R02266, EC 5.3.99.2). Catalysed by prostaglandin-H2 D-isomerase: PTGDS (120507367); prostaglandin-H2 D-isomerase / glutathione transferase: HPGDS.
  Thromboxane A2 <=> Prostaglandin H2. Prostaglandin H2 <=> Thromboxane A2 (R02268, EC 5.3.99.5). Catalysed by thromboxane-A synthase: TBXAS1 (120501721).
  Nicotinamide-beta-riboside <=> Nicotinamide. Nicotinamide-beta-riboside + Orthophosphate <=> Nicotinamide + alpha-D-Ribose 1-phosphate (R02294, EC 2.4.2.1). Catalysed by purine-nucleoside phosphorylase: 120499748, PNP.

The pathway described above: Metabolic pathways - Passer montanus (Eurasian tree sparrow)
KEGG pathway pmoa01100
